One subsystem of SRR9222121.asm1 (Gibbons-Lab/2021_microbiome_course_data), a genome-scale metabolic model of an organism or community that the file does not name: 6 reactions and 4 genes.
The model file names no subsystems; reactions are grouped by the subsystem or pathway that their identifiers have in BiGG, VMH, KEGG or MetaCyc, so a group may be only a fragment of its pathway.

1. CHOLINE-SULFATASE-RXN, EC 3.1.6.6
   Choline sulfate + H2O → Choline + H+ + Sulfate  (cytosol)
   Genes: k141_822_6

2. Creatinase
   Creatine cytosol + H2O → Sarcosine + Urea  (cytosol)
   Genes: k141_822_35

3. Dimethylglycine dehydrogenase
   N,N-Dimethylglycine + H2O + NAD+ ⇌ Formaldehyde + H+ + NADH + Sarcosine  (cytosol)

4. Sarcosine oxidase  tetrahydrofolate dependent
   O2 + Sarcosine + 5,6,7,8-Tetrahydrofolate → Glycine + Hydrogen peroxide + 5,10-Methylenetetrahydrofolate  (cytosol)
   Genes: k141_149_2

5. Glycine betaine demethylase
   Glycine betaine + H2O + O2 → N,N-Dimethylglycine + Formaldehyde + Hydrogen peroxide  (cytosol)
   Genes: k141_43_3

6. Gamma glutamyl gamma aminobutyric acid dehydrogenase
   Gamma-glutamyl-gamma-butyraldehyde + H2O + NAD+ ⇌ Gamma-glutamyl-gamma aminobutyric acid + 2 H+ + NADH  (cytosol)

Subsystem: Alternate Carbon and Nitrogen source, Amines and Polyamines Metabolism